Nucleotide excision repair - Pseudoalteromonas sp. R3
KEGG pathway psrr03420
Organism: Pseudoalteromonas sp. R3 (Prokaryotes > Bacteria > other Gammaproteobacteria > Pseudoalteromonas)
Projected from a reference pathway through KEGG orthologs, so not all of it need apply to this organism.
Class: Genetic Information Processing > Replication and repair

[Genes]
* ELR70_15030: transcription-repair coupling factor [K03723; EC 5.6.2.4]
* uvrB (ELR70_09440): (GenBank) excinuclease ABC subunit UvrB [K03702]
* uvrC (ELR70_17280): (GenBank) excinuclease ABC subunit UvrC [K03703]
* ELR70_05670: DNA helicase II [K03657; EC 5.6.2.4]
* polA (ELR70_23110): (GenBank) DNA polymerase I [K02335; EC 2.7.7.7]
* ligA (ELR70_09265): (GenBank) NAD-dependent DNA ligase LigA [K01972; EC 6.5.1.2]
* ELR70_21020: multidrug MFS transporter [K10848; EC 3.1.-.-]
